One subsystem of Bacteroides (TobyL98/RP2_gutFBA), a genome-scale metabolic model of Phocaeicola vulgatus ATCC 8482: 8 reactions and 5 genes.

1. N-acetylglutamate synthase, EC 2.3.1.1
   L-glutamate(1-) + Acetyl-CoA → proton + Coenzyme A + N-acetyl-L-glutamate(2-)  (cytosol)
   Genes: 435590.12.peg.631

2. Acetylornithine deacetylase, reversible
   Water + N(2)-acetyl-L-ornithine ⇌ acetate + Ornithine  (cytosol)
   Genes: 435590.12.peg.1593

3. ornithine carbamoyltransferase, EC 2.1.3.3
   Carbamoyl phosphate + Ornithine ⇌ proton + hydrogenphosphate + L-citrulline  (cytosol)
   Genes: 435590.12.peg.584

4. Ornithine Decarboxylase, EC 4.1.1.17
   proton + Ornithine → carbon dioxide + Putrescine  (cytosol)

5. spermidine synthase, EC 2.5.1.16
   S-Adenosylmethioninamine + Putrescine → proton + 5-Methylthioadenosine + Spermidine  (cytosol)

6. N-acetyl-g-glutamyl-phosphate reductase, EC 1.2.1.38
   Nicotinamide adenine dinucleotide phosphate + hydrogenphosphate + 2-acetamido-5-oxopentanoate ⇌ proton + Nicotinamide adenine dinucleotide phosphate - reduced + N-acetyl-L-gamma-glutamyl phosphate(3-)  (cytosol)
   Genes: 435590.12.peg.629

7. arginase, EC 3.5.3.1
   Water + L-argininium(1+) → Ornithine + Urea  (cytosol)
   Genes: 435590.12.peg.3750

8. L-glutamate 5-semialdehyde dehydratase (spontaneous)
   L-Glutamate 5-semialdehyde → proton + Water + 1-Pyrroline-5-carboxylate  (cytosol)

Genes: 435590.12.peg.631, 435590.12.peg.1593, 435590.12.peg.629, 435590.12.peg.3750, 435590.12.peg.584

Subsystem: Urea cycle